One subsystem of AGORA2 Klebsiella pneumoniae subsp pneumoniae KPNIH21, a genome-scale metabolic model of Klebsiella pneumoniae subsp pneumoniae KPNIH21, version 2.01: 18 reactions and 26 genes.
Reactions are grouped by the subsystem they have in other AGORA2 strains.

reaction | equation | compartment | EC | gene rule | PMID
ATP:2-deoxy-5-hydroxymethylcytidine-5-diphosphate phosphotransferase | 2-Deoxy-5-hydroxymethylcytidine-5-diphosphate + ATP <-> 2-Deoxy-5-hydroxymethylcytidine-5-triphosphate + ADP | cytoplasm | - | WP_004144312.1 | -
Cytosine Deaminase | cytosine + H2O + H+ -> Ammonium + uracil | cytoplasm | 3.5.4.1 | WP_002920241.1 or KPNIH21_RS22070 or KPNIH21_RS26795 or WP_002894156.1 or KPNIH21_RS24310 | -
Pyrimidine-Nucleoside Phosphorylase (Uracil) | phosphate + Uridine <-> alpha-D-Ribose 1-phosphate + uracil | cytoplasm | 2.4.2.2, 2.4.2.3 | WP_002883419.1 or KPNIH21_RS08085 | -
dCTP aminohydrolase (dUMP-forming) | dCTP + 2 H2O -> dUMP + Ammonium + Diphosphate | cytoplasm | - | WP_002912869.1 or KPNIH21_RS25770 | -
5-Nucleotidase (dUMP) | dUMP + H2O -> Deoxyuridine + phosphate | cytoplasm | 3.1.3.5, 3.1.3.89 | KPNIH21_RS23270 or KPNIH21_RS04355 or KPNIH21_RS09505 | -
Dihydropyrimidinase (5, 6-Dihydrouracil) | 5,6-dihydrouracil + H2O -> N-carbamoyl-beta-alaninate + H+ | cytoplasm | 3.5.2.2 | KPNIH21_RS25955 or KPNIH21_RS19465 or KPNIH21_RS03080 or KPNIH21_RS00525 | -
B-Ureidopropionase | N-carbamoyl-beta-alaninate + H2O + 2 H+ -> beta-alanine + CO2 + Ammonium | cytoplasm | 3.5.1.6 | KPNIH21_RS05835 | -
Dihydropyrimidinase (Dihydrothymine) | 5,6-dihydrothymine + H2O -> 3-Ureidoisobutyrate + H+ | cytoplasm | 3.5.2.2 | KPNIH21_RS25955 or KPNIH21_RS19465 or KPNIH21_RS03080 or KPNIH21_RS00525 | -
Beta-Ureidopropionase (D-3-Amino-Isobutanoate Forming) | 3-Ureidoisobutyrate + H2O + 2 H+ -> D-3-Amino-isobutanoate + CO2 + Ammonium | cytoplasm | - | KPNIH21_RS05835 | -
DUTP Diphosphatase | dUTP + H2O -> dUMP + H+ + Diphosphate | cytoplasm | 3.6.1.-, 3.6.1.23, 3.6.1.9 | KPNIH21_RS08210 or WP_004145270.1 or WP_004141974.1 or WP_004144532.1 or KPNIH21_RS06200 | -
5-Methylcytosine aminohydrolase | 5-Methylcytosine + H2O + H+ -> Ammonium + Thymine | cytoplasm | 3.5.4.1 | KPNIH21_RS24310 or WP_002894156.1 or KPNIH21_RS26795 or WP_002920241.1 or KPNIH21_RS22070 | -
Thymidine Phosphorylase | phosphate + Thymidine <-> 2-Deoxy-D-ribose 1-phosphate + Thymine | cytoplasm | 2.4.2.2, 2.4.2.4 | KPNIH21_RS17650 or WP_002887787.1 | -
5-Nucleotidase (UMP) | H2O + UMP -> phosphate + Uridine | cytoplasm | 3.1.3.5 | KPNIH21_RS04355 or KPNIH21_RS23270 | -
5-Nucleotidase (dCMP) | dCMP + H2O -> Deoxycytidine + phosphate | cytoplasm | 3.1.3.5, 3.1.3.89 | KPNIH21_RS23270 or KPNIH21_RS04355 | -
Deoxycytidine Deaminase | Deoxycytidine + H2O + H+ -> Deoxyuridine + Ammonium | cytoplasm | 3.5.4.5 | WP_002912869.1 or KPNIH21_RS25770 or KPNIH21_RS23155 | -
5-Nucleotidase (CMP) | CMP + H2O -> Cytidine + phosphate | cytoplasm | 3.1.3.5, 3.1.3.91 | KPNIH21_RS23270 or KPNIH21_RS04355 | -
Cytidine Deaminase | Cytidine + H2O + H+ -> Ammonium + Uridine | cytoplasm | 3.5.4.5 | WP_002912869.1 or KPNIH21_RS25770 or KPNIH21_RS23155 | -
5-Nucleotidase (dTMP) | dTMP + H2O -> phosphate + Thymidine | cytoplasm | 3.1.3.35, 3.1.3.5, 3.1.3.89 | KPNIH21_RS23270 or KPNIH21_RS04355 | -

Subsystem: Pyrimidine catabolism